One subsystem of Model Exported from COBRA Toolbox (emilpaulitz/PCM), a genome-scale metabolic model of Arabidopsis thaliana: 21 reactions and 36 genes.

reaction | equation | compartment | EC | gene rule | PMID
Phosphoglucomutase | beta-D-glucose 6-phosphate <=> Glucose 1-phosphate | chloroplast | 5.4.2.2 | LOC119985679 or lcl_NC_052236.1_prot_XP_038701706.1_1216 or lcl_NC_052244.1_prot_XP_038721369.1_1081 or lcl_NC_052250.1_prot_XP_038685927.1_1330 or lcl_NC_052250.1_prot_XP_038685928.1_1329 | -
alpha-D-glucose 1,6-phosphomutase | 2 H+, proton + Glucose 1-phosphate <=> D-Glucose 6-phosphate | chloroplast | 5.4.2.2 | LOC119985679 or lcl_NC_052250.1_prot_XP_038685927.1_1330 or lcl_NC_052250.1_prot_XP_038685928.1_1329 | -
D-glucose-6-phosphate aldose-ketose-isomerase | D-Glucose 6-phosphate <=> D-Fructose 6-phosphate | chloroplast | 5.3.1.9 | LOC120000782 or LOC120011417 or lcl_NC_052237.1_prot_XP_038704839.1_1564 or lcl_NC_052237.1_prot_XP_038704840.1_1565 or lcl_NC_052243.1_prot_XP_038718452.1_1653 | -
UDP-glucose:D-fructose-6-phosphate 2-alpha-D-glucosyltransferase | UDP-Glucose + D-Fructose 6-phosphate => Uridine diphosphate + H+, proton + Sucrose 6'-phosphate | chloroplast | 2.4.1.14 | Potri.018G124700 or Potri.018G025100 or Potri.006G064300 or Potri.017G057800 or Potri.013G095500 or Potri.001G317600 | -
UDP-glucose:D-fructose 2-alpha-D-glucosyltransferase | UDP-Glucose + D-Fructose <=> Uridine diphosphate + H+, proton + Sucrose | chloroplast | 2.4.1.13 | SUS2 | -
G1P adenylyltransferase | Adenosine 5-triphosphate + H+, proton + Glucose 1-phosphate => Diphosphate, Pyrophosphate + ADP-Glucose | chloroplast | 2.7.7.27 | (APS2 and APL2) or (APS2 and APL4) or (APS2 and APL3) or (APS2 and APL1) or (APL2 and (lcl_NC_052237.1_prot_XP_038702820.1_628 or lcl_NC_052253.1_prot_XP_038692468.1_261)) or (APL4 and (lcl_NC_052237.1_prot_XP_038702820.1_628 or lcl_NC_052253.1_prot_XP_038692468.1_261)) or (APL3 and (lcl_NC_052237.1_prot_XP_038702820.1_628 or lcl_NC_052253.1_prot_XP_038692468.1_261)) or (APL1 and (lcl_NC_052237.1_prot_XP_038702820.1_628 or lcl_NC_052253.1_prot_XP_038692468.1_261)) | -
starch synthase | H2O, water + ADP-Glucose => Adenosine 5-diphosphate + H+, proton + Starch, X+1 glucose units | chloroplast | 2.4.1.21 | LOC119985389 | -
ATP:D-fructose 6-phosphotransferase | Adenosine 5-triphosphate + H+, proton + D-Fructose => Adenosine 5-diphosphate + D-Fructose 6-phosphate | chloroplast | 2.7.1.1, 2.7.1.4 | AT1G66430 | -
UDP-glucose:glycogen 4-alpha-D-glucosyltransferase | UDP-Glucose + Starch, X+1 glucose units => Uridine diphosphate + H+, proton + Starch, X+2 glucose units | chloroplast | 2.4.1.242 | LOC119980982 or LOC120016802 | -
starch synthase | ADP-Glucose + Starch, X+2 glucose units => Adenosine 5-diphosphate + H+, proton + Starch, X+3 glucose units | chloroplast | 2.4.1.21 | LOC119985389 | -
disproportionating enzyme | 2 Starch, X+3 glucose units => Glucose + Starch, X+5 glucose units | chloroplast | 2.4.1.25 | LOC120013359 | -
amylase | H2O, water + Starch, X+5 glucose units => Maltose + Starch, X+3 glucose units | chloroplast | 3.2.1.1, 3.2.1.2 | - | -
disproportionating enzyme | Maltose + Starch, X+1 glucose units => Glucose + Starch, X+2 glucose units | chloroplast | 2.4.1.25 | LOC120013359 | -
disproportionating enzyme | Maltose + Starch, X+2 glucose units => Glucose + Starch, X+3 glucose units | chloroplast | 2.4.1.25 | LOC120013359 | -
(starch) phosphorylase | Orthophosphate + Starch, X+2 glucose units => Glucose 1-phosphate + Starch, X+1 glucose units | chloroplast | 3.2.1.1, 2.4.1.1 | AMY3 and lcl_NC_052233.1_prot_XP_038680271.1_753 | -
starch synthase | ADP-Glucose + Starch, X+1 glucose units => Adenosine 5-diphosphate + H+, proton + Starch, X+2 glucose units | chloroplast | 2.4.1.21 | LOC119985389 | -
UDP-glucose:glycogen 4-alpha-D-glucosyltransferase | UDP-Glucose + Starch, X+2 glucose units => Uridine diphosphate + H+, proton + Starch, X+3 glucose units | chloroplast | 2.4.1.242 | LOC119980982 or LOC120016802 | -
ADP-glucose glucose-1-phosphohydrolase | H2O, water + ADP-Glucose => Adenosine 5-monophosphate + 2 H+, proton + Glucose 1-phosphate | chloroplast | 3.6.1.21 | NUDX14 | -
sucrose glucohydrolase | H2O, water + Sucrose => Glucose + D-Fructose | chloroplast | 3.2.1.10, 3.2.1.20, 3.2.1.26, 3.2.1.48 | - | -
sucrose-6F-phosphate phosphohydrolase | H2O, water + Sucrose 6'-phosphate => Orthophosphate + 2 H+, proton + Sucrose | chloroplast | 3.1.3.24 | Potri.006G199800 or Potri.008G013300 or Potri.016G066100 | -
trehalose-6-phosphate phosphohydrolase | H2O, water + alpha,alpha'-Trehalose 6-phosphate => Orthophosphate + 2 H+, proton + alpha,alpha-Trehalose | chloroplast | 3.1.3.12 | A0AAN7RLJ0 | -

Genes: LOC119980982, LOC120016802, LOC120000782, LOC120011417, lcl_NC_052237.1_prot_XP_038704839.1_1564, lcl_NC_052237.1_prot_XP_038704840.1_1565, lcl_NC_052243.1_prot_XP_038718452.1_1653, LOC119985679, lcl_NC_052250.1_prot_XP_038685927.1_1330, lcl_NC_052250.1_prot_XP_038685928.1_1329, lcl_NC_052236.1_prot_XP_038701706.1_1216, lcl_NC_052244.1_prot_XP_038721369.1_1081, APS2, APL2, APL4, APL3, APL1, lcl_NC_052237.1_prot_XP_038702820.1_628, lcl_NC_052253.1_prot_XP_038692468.1_261, LOC119985389, LOC120013359, AMY3, lcl_NC_052233.1_prot_XP_038680271.1_753, NUDX14, AT1G66430, A0AAN7RLJ0, SUS2, Potri.006G199800, Potri.008G013300, Potri.016G066100, Potri.018G124700, Potri.018G025100, Potri.006G064300, Potri.017G057800, Potri.013G095500, Potri.001G317600

Subsystem: Starch and sucrose metabolism